Starch and sucrose metabolism in Escherichia coli TW10509
Subsystem of AGORA2 Escherichia coli TW10509, a genome-scale metabolic model of Escherichia coli TW10509, version 2.01. It holds 20 reactions and 15 genes.

- Maltose + maltotriose → D-glucose + Maltotetraose in the cytosol. Amylomaltase (maltotriose) (EC 2.4.1.25), encoded by ERFG_RS03615. MetaNetX MNXR94163.
- Maltose + hydrogenphosphate ⇌ beta D-Glucose 1-phosphate + D-glucose in the cytosol. Maltose phosphorylase (EC 2.4.1.8), encoded by ERFG_RS14440 and ERFG_RS14440. MetaNetX MNXR93724.
- hydrogenphosphate + Trehalose ⇌ beta D-Glucose 1-phosphate + D-glucose in the cytosol. alpha,alpha-Trehalose:orthophosphate beta-D-glucosyltransferase (EC 2.4.1.64), encoded by ERFG_RS14440 and ERFG_RS14440. MetaNetX MNXR93767.
- Maltose + Maltotetraose → D-glucose + maltopentaose in the cytosol. Amylomaltase (maltotetraose) (EC 2.4.1.25), encoded by ERFG_RS03615. MetaNetX MNXR94164.
- Maltose + maltopentaose → D-glucose + Maltohexaose in the cytosol. Amylomaltase (maltopentaose) (EC 2.4.1.25), encoded by ERFG_RS03615. MetaNetX MNXR94165.
- Maltose + Maltohexaose → D-glucose + maltoheptaose in the cytosol. Amylomaltase (maltohexaose) (EC 2.4.1.25), encoded by ERFG_RS03615. MetaNetX MNXR94166.
- maltoheptaose + hydrogenphosphate ⇌ D-Glucose 1-phosphate + Maltohexaose in the cytosol. Maltodextrin phosphorylase (maltoheptaose) (EC 2.4.1.1), encoded by ERFG_RS03620. MetaNetX MNXR39736.
- maltopentaose + hydrogenphosphate ⇌ D-Glucose 1-phosphate + Maltotetraose in the cytosol. Maltodextrin phosphorylase (maltopentaose) (EC 2.4.1.1), encoded by ERFG_RS03620. MetaNetX MNXR83380.
- Maltohexaose + hydrogenphosphate ⇌ D-Glucose 1-phosphate + maltopentaose in the cytosol. Maltodextrin phosphorylase (maltohexaose) (EC 2.4.1.1), encoded by ERFG_RS03620. MetaNetX MNXR39735.
- cellobiose + Water ⇌ 2 beta D-glucose in the cytosol. 1,4-beta-D-Glucan glucohydrolase, reversible (EC 3.2.1.21), encoded by ERFG_RS18570. MetaNetX MNXR14507.
- ADP alpha-D-glucoside(2-) → ADP + Glycogen + proton in the cytosol. glycogen synthase (ADPGlc) (EC 2.4.1.21), encoded by ERFG_RS03695. MetaNetX MNXR80378.
- Glycogen + hydrogenphosphate → D-Glucose 1-phosphate in the cytosol. glycogen phosphorylase, encoded by ERFG_RS03620 or ERFG_RS03690. MetaNetX MNXR93939.
- Water + Maltose → 2 D-glucose in the cytosol. Alpha-Glucosidase (EC 3.2.1.20), encoded by ERFG_RS09615. KEGG R00028; MetaNetX MNXR101350.
- Water + Maltose 6-phosphate → D-Glucose 6-phosphate + D-glucose in the cytosol. maltose-6-phosphate hydrolase (EC 3.2.1.122), encoded by ERFG_RS05265. MetaNetX MNXR93691.
- D-Glucose 6-phosphate + UDPglucose → proton + alpha,alpha-Trehalose 6-phosphate + UDP in the cytosol. alpha,alpha-trehalose-phosphate synthase (UDP-forming) (EC 2.4.1.15), encoded by ERFG_RS17370. MetaNetX MNXR69996.
- Water + alpha,alpha-Trehalose 6-phosphate → D-Glucose 6-phosphate + D-glucose in the cytosol. trehalose-6-phosphate hydrolase (EC 3.2.1.93), encoded by ERFG_RS06790. MetaNetX MNXR93690.
- Water + alpha,alpha-Trehalose 6-phosphate → hydrogenphosphate + Trehalose in the cytosol. trehalose-phosphatase (EC 3.1.3.12), encoded by ERFG_RS17375. MetaNetX MNXR5121.
- Water + Trehalose → 2 D-glucose in the cytosol. Alpha, Alpha-Trehalase (EC 3.2.1.28), encoded by ERFG_RS13575 or ERFG_RS04360. KEGG R06103; MetaNetX MNXR95163.
- Acetyl-CoA + Maltose ⇌ Acetyl-maltose + Coenzyme A in the cytosol. maltose O-acetyltransferase (EC 2.3.1.79), encoded by ERFG_RS09905. MetaNetX MNXR3392.
- Water + UDPglucose → D-Glucose 1-phosphate + 2 proton + UMP in the cytosol. UDPglucose Pyrophosphohydrolase (EC 3.6.1.45, 3.6.1.8, 3.6.1.9), encoded by ERFG_RS10020. KEGG R00287; MetaNetX MNXR105070.

Genes: ERFG_RS03615, ERFG_RS18570, ERFG_RS03620, ERFG_RS03690, ERFG_RS03695, ERFG_RS09615, ERFG_RS05265, ERFG_RS09905, ERFG_RS14440, ERFG_RS06790, ERFG_RS17375, ERFG_RS17370, ERFG_RS13575, ERFG_RS04360, ERFG_RS10020